One subsystem of Path2Models BMID000000142397, a genome-scale metabolic model of Listeria monocytogenes SLCC7179: 2 reactions and 1 gene.
The model assigns no subsystems; reactions are grouped by the KEGG pathway of their KEGG reaction, so a group may be only a fragment of its pathway. Arrows are two-way because the pipeline did not curate directions.

1. Plasmenylethanolamine ethanolamine phosphohydrolase, EC 3.1.4.3
   H(+) + phosphoethanolamine + 1-O-(alk-1-enyl)-2-O-acylglycerol <-> 1-(alk-1-enyl)-2-acyl-sn-glycero-3-phosphoethanolamine + H2O  (intracellular)
   Genes: LMOSLCC7179_0199

2. R07384, EC 2.7.8.1
   H(+) + 1-(alk-1-enyl)-2-acyl-sn-glycero-3-phosphoethanolamine + CMP <-> 1-O-(alk-1-enyl)-2-O-acylglycerol + CDP-ethanolamine(1-)  (intracellular)
   Genes: LMOSLCC7179_0199

Subsystem: Ether lipid metabolism